2702.477 (emmamglass/Gardnerella-Interactions): Phenylalanine, tyrosine and tryptophan biosynthesis
Organism: Gardnerella vaginalis
7 reactions and 3 genes.
The model file names no subsystems; reactions are grouped by the subsystem or pathway that their identifiers have in BiGG, VMH, KEGG or MetaCyc, so a group may be only a fragment of its pathway.
The model names genes by KEGG entries, such as gvh:HMPREF9231_1339. These are probably homologs, not this organism's own genes.

1. Chorismate Mutase, EC 5.4.99.5
   Chorismate → Prephenate  (cytosol)
   Genes: gvh:HMPREF9231_1339

2. Prephenate Dehydratase, EC 4.2.1.51, 4.2.1.91
   H+ + Prephenate → H2O + CO2 + Phenylpyruvate  (cytosol)
   Genes: vfi:VF_1270

3. L-Arogenate hydro-lyase (decarboxylating), EC 4.2.1.51, 4.2.1.91
   Pretyrosine + H+ → L-Phenylalanine + H2O + CO2  (cytosol)
   Genes: vfi:VF_1270

4. Dahpsyn-Rxn.N, EC 2.5.1.54, 4.1.2.15
   H2O + Phosphoenolpyruvate + D-Erythrose4-phosphate → DAHP + Phosphate  (cytosol)
   Genes: gvh:HMPREF9231_1207

5. N-(5-Phospho-D-Ribosyl)Anthranilate:Pyrophosphate Phosphoribosyl-Transferase, EC 2.4.2.18
   Anthranilate + PRPP → N-5-phosphoribosyl-anthranilate + PPi + H+  (cytosol)

6. N-(5-Phospho-beta-D-ribosyl)anthranilate ketol-isomerase, EC 5.3.1.24
   N-5-phosphoribosyl-anthranilate ⇌ 1-(2-carboxyphenylamino)-1-deoxyribulose 5-phosphate  (cytosol)

7. 1-(2-Carboxyphenylamino)-1-Deoxy-D-Ribulose-5-Phosphate Carboxy-Lyase(Cyclizing), EC 4.1.1.48
   1-(2-carboxyphenylamino)-1-deoxyribulose 5-phosphate + H+ → H2O + CO2 + Indoleglycerol phosphate  (cytosol)